Nucleotide sugar metabolism in Escherichia coli O104 H4 str 11 02093
Subsystem of AGORA2 Escherichia coli O104 H4 str 11 02093, a genome-scale metabolic model of Escherichia coli O104 H4 str 11 02093, version 2.01. It holds 6 reactions and 11 genes.

1. GTP:alpha-D-glucose-1-phosphate guanylyltransferase
   D-Glucose 1-phosphate + GTP + H+ => GDP-glucose + Diphosphate  (cytosol)
   Genes: BAE58_RS16150 or WP_000011590.1

2. CDP-3,6-dideoxy-D-glucose 2-epimerase
   CDP-3,6-dideoxy-D-glucose <=> CDP-3,6-dideoxy-D-mannose  (cytosol)
   Genes: BAE58_RS22450 or BAE58_RS06155

3. ADP:glucose-1-phosphate adenylyltransferase
   ADP + D-Glucose 1-phosphate + H+ <=> ADP alpha-D-glucoside(2-) + phosphate  (cytosol)
   Genes: WP_001090348.1

4. Glucose-1-Phosphate Thymidylyltransferase, EC 2.7.7.24
   dTTP + D-Glucose 1-phosphate + H+ => dTDP-glucose(2-) + Diphosphate  (cytosol)
   Genes: BAE58_RS13055 or BAE58_RS06170

5. DTDPglucose 4, 6-Dehydratase, EC 4.2.1.46
   dTDP-glucose(2-) => dTDP-4-dehydro-6-deoxy-alpha-D-glucose(2-) + H2O  (cytosol)
   Genes: BAE58_RS06165 or WP_001226604.1

6. ATP:D-ribose-5-phosphate 1-phosphotransferase
   ATP + alpha-D-Ribose 5-phosphate <=> ADP + H+ + D-Ribose 1,5-bisphosphate  (cytosol)
   Genes: BAE58_RS08250 or WP_000068079.1